155615.5 (emmamglass/Bacterial_Pathogens_GENRE_Database): beta-Alanine metabolism
Organism: Fusobacterium nucleatum
3 reactions and 3 genes.
The model file names no subsystems; reactions are grouped by the subsystem or pathway that their identifiers have in BiGG, VMH, KEGG or MetaCyc, so a group may be only a fragment of its pathway.
Identifiers like sme:SMa0151 are KEGG genes, often of other species, which seem to stand in for this genome's matching genes.

reaction | equation | compartment | EC | gene rule | PMID
rxn32740_c: Malonyl-CoA Decarboxylase | Malonyl-CoA + H+ -> CO2 + Acetyl-CoA | cytosol | 4.1.1.9 | sme:SMa0151 | -
rxn31895_c: 3-aminopropanal:NAD+ oxidoreductase | 3-Aminopropanal + H2O + NAD <-> beta-Alanine + NADH + 2 H+ | cytosol | 1.2.1.-, 1.2.1.19, 1.2.1.3 | fnt:HMPREF0405_01251 | -
rxn32155_c: Propanoyl-Coa:(Acceptor) 2,3-Oxidoreductase | Acrylyl-CoA + FADH2 -> Propionyl-CoA + FAD | cytosol | 1.3.99.3 | psyt:DSAG12_01122 | -

Genes: sme:SMa0151, fnt:HMPREF0405_01251, psyt:DSAG12_01122